E. coli iJR904 (bioasp/meneco-pp): Transport, Outer Membrane
Organism: an organism or community that the file does not name
21 reactions.
The model file names no subsystems; reactions are grouped by the subsystem or pathway that their identifiers have in BiGG, VMH, KEGG or MetaCyc, so a group may be only a fragment of its pathway.

1. N-acetylneuraminate transport via diffusion (extracellular to periplasm) (ACNAMtex)
   N-Acetylneuraminate [extraorganism] <-> N-Acetylneuraminate [periplasm]

2. Adenosine transport via diffusion (extracellular to periplasm) (ADNtex)
   Adenosine [extraorganism] <-> Adenosine [periplasm]

3. Adenosylcobalimin transport via ton system (extermal) (ADOCBLtonex)
   Adenosylcobalamin [extraorganism] + H+ [periplasm] -> H+ [cytosol] + Adenosylcobalamin [periplasm]

4. Aerobactin secretion (to extracellular) (ARBTNtex)
   Aerobactin minus Fe3 [periplasm] + H+ [periplasm] -> H+ [cytosol] + Aerobactin minus Fe3 [extraorganism]

5. Aerobactin transport via ton system (extracellular) (ARBTNtonex)
   arbtn-fe3 [extraorganism] + H+ [periplasm] -> H+ [cytosol] + arbtn-fe3 [periplasm]

6. Cobinamide transport via ton system (extermal) (CBItonex)
   Cobinamide [extraorganism] + H+ [periplasm] -> H+ [cytosol] + Cobinamide [periplasm]

7. Cob(1)alamin transport via ton system (extermal) (CBL1tonex)
   Cob(I)alamin [extraorganism] + H+ [periplasm] -> Cob(I)alamin [periplasm] + H+ [cytosol]

8. Coprogen transport via ton system (extracellular) (CPGNtonex)
   Coprogen [extraorganism] + H+ [periplasm] -> H+ [cytosol] + Coprogen [periplasm]

9. Deoxycytidine transport via diffusion (extracellular to periplasm) (DCYTtex)
   Deoxycytidine [extraorganism] <-> Deoxycytidine [periplasm]

10. Ferric-dicitrate transport via ton system (extracellular) (FE3DCITtonex)
   Fe(III)dicitrate [extraorganism] + H+ [periplasm] -> Fe(III)dicitrate [periplasm] + H+ [cytosol]

11. Fe(III)hydroxamine transport via ton system (extracellular) (FE3HOXtonex)
   Fe(III)hydroxamate [extraorganism] + H+ [periplasm] -> H+ [cytosol] + Fe(III)hydroxamate [periplasm]

12. Ferrichrome transport via ton system (extracellular) (FECRMtonex)
   Ferrichrome [extraorganism] + H+ [periplasm] -> H+ [cytosol] + Ferrichrome [periplasm]

13. Fe-enterobactin transport via ton system (extracellular) (FEENTERtonex)
   Fe-enterobactin [extraorganism] + H+ [periplasm] -> H+ [cytosol] + Fe-enterobactin [periplasm]

14. Guanine transport via diffusion (extracellular to periplasm) (GUAtex)
   Guanine [extraorganism] <-> Guanine [periplasm]

15. Hexadecanoate transport via facilitated irreversible diffusion (extracellular to periplasm) (HDCAtexi)
   Hexadecanoate (n-C16:0) [extraorganism] -> Hexadecanoate (n-C16:0) [periplasm]

16. KDO(2)-lipid IV A transport via vector (periplasm to extracellular) (K2L4Atex)
   KDO(2)-lipid IV(A) [periplasm] -> KDO(2)-lipid IV(A) [extraorganism]

17. Maltohexaose transport via diffusion (extracellular to periplasm) irreversible (MALTHXtexi)
   Maltohexaose [extraorganism] -> Maltohexaose [periplasm]

18. MaltotetraoseMaltotriose transport via diffusion (extracellular to periplasm) irreversible (MALTTTRtexi)
   Maltotetraose [extraorganism] -> Maltotetraose [periplasm]

19. Myo-inositol phosphate transport via diffusion (extracellular to periplasm) (MINOHPtexi)
   Myo-Inositol hexakisphosphate [extraorganism] -> Myo-Inositol hexakisphosphate [periplasm]

20. Octadecenoate (n-C18:1) transport via facilitated irreversible diffusion (extracellular to periplasm) (OCDCEAtexi)
   Octadecenoate (n-C18:1) [extraorganism] -> Octadecenoate (n-C18:1) [periplasm]

21. Tetradecanoate transport via facilitated irreversible diffusion (extracellular to periplasm) (TTDCAtexi)
   Tetradecanoate (n-C14:0) [extraorganism] -> Tetradecanoate (n-C14:0) [periplasm]